Lactobacillus paracasei subsp. paracasei Lpp226 (Tjmoutinho/Lactobacillus): D-Glutamine and D-glutamate metabolism
Organism: Lacticaseibacillus paracasei subsp. paracasei Lpp226
3 reactions and 4 genes.
The model file names no subsystems; reactions are grouped by the subsystem or pathway that their identifiers have in BiGG, VMH, KEGG or MetaCyc, so a group may be only a fragment of its pathway.

1. glutamate racemase (rxn00193_c), EC 5.1.1.3
   L-Glutamate <=> D-Glutamate  (cytosol)
   Genes: 1256226_._3_._peg_._32 or 1256226_._3_._peg_._274

2. UDP-N-acetylmuramoyl-L-alanine:D-glutamate ligase(ADP-forming) (rxn02008_c), EC 6.3.2.9
   ATP + D-Glutamate + UDP-N-acetylmuramoyl-L-alanine => ADP + Phosphate + H+ + UDP-N-acetylmuramoyl-L-alanyl-D-glutamate  (cytosol)
   Genes: 1256226_._3_._peg_._1524 or 1256226_._3_._peg_._1784

3. UDP-N-acetylmuramate:L-alanine ligase (ADP-forming) (rxn02286_c), EC 6.3.2.8
   ATP + L-Alanine + UDP-MurNAc => ADP + Phosphate + H+ + UDP-N-acetylmuramoyl-L-alanine  (cytosol)

Genes: 1256226_._3_._peg_._1524, 1256226_._3_._peg_._1784, 1256226_._3_._peg_._32, 1256226_._3_._peg_._274